A KEGG organism pathway
Organism: Clostridium neonatale (Prokaryotes > Bacteria > Clostridia > Clostridium) (part 2 of 6)
Projected from a reference pathway through KEGG orthologs, so not all of it need apply to this organism.

Reaction sequence 16:
5. D-Ribulose 5-phosphate <=> D-Ribose 5-phosphate. D-Ribose 5-phosphate <=> D-Ribulose 5-phosphate (R01056, EC 5.3.1.6). Catalysed by ribose 5-phosphate isomerase A: ripA (CNEO_1312); ribose 5-phosphate isomerase B: rpiB (CNEO_0563).

Reaction sequence 17:
1. Pantothenate <=> D-4'-Phosphopantothenate. ATP + Pantothenate <=> ADP + D-4'-Phosphopantothenate (R03018, EC 2.7.1.33). Catalysed by type III pantothenate kinase: coaX (CNEO_0157).
2. D-4'-Phosphopantothenate <=> (R)-4'-Phosphopantothenoyl-L-cysteine. CTP + D-4'-Phosphopantothenate + L-Cysteine <=> CMP + Diphosphate + (R)-4'-Phosphopantothenoyl-L-cysteine (R04231, EC 6.3.2.5). Catalysed by phosphopantothenoylcysteine decarboxylase / phosphopantothenate---cysteine ligase: coaBC (CNEO_3383).
3. (R)-4'-Phosphopantothenoyl-L-cysteine <=> Pantetheine 4'-phosphate. (R)-4'-Phosphopantothenoyl-L-cysteine <=> Pantetheine 4'-phosphate + CO2 (R03269, EC 4.1.1.36). Catalysed by phosphopantothenoylcysteine decarboxylase / phosphopantothenate---cysteine ligase: coaBC.
4. Pantetheine 4'-phosphate <=> Dephospho-CoA. ATP + Pantetheine 4'-phosphate <=> Diphosphate + Dephospho-CoA (R03035, EC 2.7.7.3). Catalysed by pantetheine-phosphate adenylyltransferase: coaD (CNEO_3366).
5. Dephospho-CoA <=> CoA. ATP + Dephospho-CoA <=> ADP + CoA (R00130, EC 2.7.1.24). Catalysed by dephospho-CoA kinase: coaE (CNEO_3694).

Reaction sequence 18:
1. IMP <=> N6-(1,2-Dicarboxyethyl)-AMP. GTP + IMP + L-Aspartate <=> GDP + Orthophosphate + N6-(1,2-Dicarboxyethyl)-AMP (R01135, EC 6.3.4.4). Catalysed by adenylosuccinate synthase: purA (CNEO_4729).
2. N6-(1,2-Dicarboxyethyl)-AMP <=> AMP. N6-(1,2-Dicarboxyethyl)-AMP <=> Fumarate + AMP (R01083, EC 4.3.2.2). Catalysed by adenylosuccinate lyase: purB (CNEO_3299).
3. AMP <=> ADP. ATP + AMP <=> 2 ADP (R00127, EC 2.7.4.3). Catalysed by adenylate kinase: adk (CNEO_0238).
4. ADP <=> ATP. ATP + NDP <=> ADP + Nucleoside triphosphate (R00331, EC 2.7.4.6). Catalysed by nucleoside-diphosphate kinase: ndk.

Reaction sequence 19:
1. 3-Methyl-2-oxobutanoic acid + Acetyl-CoA <=> alpha-Isopropylmalate. alpha-Isopropylmalate + CoA <=> Acetyl-CoA + 3-Methyl-2-oxobutanoic acid + H2O (R01213, EC 2.3.3.13). Catalysed by 2-isopropylmalate synthase: leuA (CNEO_0336), leuA (CNEO_2270).
2. alpha-Isopropylmalate => (2R,3S)-3-Isopropylmalate. alpha-Isopropylmalate <=> 2-Isopropylmaleate + H2O (R03968, EC 4.2.1.33). Catalysed by 3-isopropylmalate/(R)-2-methylmalate dehydratase large subunit: leuC (CNEO_0337); 3-isopropylmalate/(R)-2-methylmalate dehydratase small subunit: leuD (CNEO_0338). Then: (2R,3S)-3-Isopropylmalate <=> 2-Isopropylmaleate + H2O (R04001, EC 4.2.1.33). Catalysed by 3-isopropylmalate/(R)-2-methylmalate dehydratase large subunit: leuC; 3-isopropylmalate/(R)-2-methylmalate dehydratase small subunit: leuD.
3. (2R,3S)-3-Isopropylmalate <=> 4-Methyl-2-oxopentanoate. (2R,3S)-3-Isopropylmalate + NAD+ <=> (2S)-2-Isopropyl-3-oxosuccinate + NADH + H+ (R04426, EC 1.1.1.85). Catalysed by 3-isopropylmalate dehydrogenase: leuB (CNEO_0339). Then: 4-Methyl-2-oxopentanoate + CO2 <=> (2S)-2-Isopropyl-3-oxosuccinate (R01652). Non-enzymatic.

Reaction sequence 20 (genes listed for only part of it):
1. Acetyl-CoA <=> Malonyl-CoA. ATP + Acetyl-CoA + HCO3- <=> ADP + Orthophosphate + Malonyl-CoA (R00742, EC 6.4.1.2). Catalysed by acetyl-CoA carboxylase, biotin carboxylase subunit: accC (CNEO_1220), accC (CNEO_3449); acetyl-CoA carboxylase carboxyl transferase subunit alpha: accA (CNEO_3447); acetyl-CoA carboxylase carboxyl transferase subunit beta: accD (CNEO_3448); acetyl-CoA carboxylase biotin carboxyl carrier protein: accB (CNEO_1219), accB (CNEO_3451).
2. Malonyl-CoA <=> Malonyl-[acyl-carrier protein]. Malonyl-CoA + Acyl-carrier protein <=> CoA + Malonyl-[acyl-carrier protein] (R01626, EC 2.3.1.39). Catalysed by [acyl-carrier-protein] S-malonyltransferase: fabD (CNEO_3454).
3. From the substrate of step 1: Acetyl-CoA <=> Acetyl-[acyl-carrier protein]. Reaction R01624. No gene is listed for this step.
4. Acetyl-[acyl-carrier protein] + Malonyl-[acyl-carrier protein] <=> Acetoacetyl-[acp]. Reaction R04355 (fabF), as in step 1 of reaction sequence 1.
Alternative to steps 3-4: Acetyl-CoA + Malonyl-[acyl-carrier protein] <=> Acetoacetyl-[acp]. Acetyl-CoA + Malonyl-[acyl-carrier protein] <=> Acetoacetyl-[acp] + CoA + CO2 (R10707, EC 2.3.1.180). Catalysed by 3-oxoacyl-[acyl-carrier-protein] synthase III: CNEO_1316, fabH (CNEO_3457).

Reaction sequence 21:
1. D-Glucose 1-phosphate <=> dTDP-glucose. dTTP + D-Glucose 1-phosphate <=> Diphosphate + dTDP-glucose (R02328, EC 2.7.7.24). Catalysed by glucose-1-phosphate thymidylyltransferase: rmlA (CNEO_4336).
2. dTDP-glucose <=> dTDP-4-oxo-6-deoxy-D-glucose. dTDP-glucose <=> dTDP-4-oxo-6-deoxy-D-glucose + H2O (R06513, EC 4.2.1.46). Catalysed by dTDP-glucose 4,6-dehydratase: rmlB (CNEO_4333).
3. dTDP-4-oxo-6-deoxy-D-glucose <=> dTDP-4-dehydro-beta-L-rhamnose (R06514, EC 5.1.3.13). Catalysed by dTDP-4-dehydrorhamnose 3,5-epimerase: rmlC (CNEO_4334).
4. dTDP-4-dehydro-beta-L-rhamnose <=> dTDP-L-rhamnose. dTDP-L-rhamnose + NADP+ <=> dTDP-4-dehydro-beta-L-rhamnose + NADPH + H+ (R02777, EC 1.1.1.133). Catalysed by dTDP-4-dehydrorhamnose reductase: rmlD (CNEO_4330).

Reaction sequence 22 (genes listed for only part of it):
1. D-Glucose 1-phosphate <=> UDP-glucose. UTP + D-Glucose 1-phosphate <=> Diphosphate + UDP-glucose (R00289, EC 2.7.7.9). Catalysed by UTP--glucose-1-phosphate uridylyltransferase: gtaB (CNEO_4192), gtaB (CNEO_4316).
2. UDP-glucose <=> Amylose. Reaction R00292. No gene is listed for this step.
3. From the substrate of step 1: D-Glucose 1-phosphate <=> ADP-glucose. ATP + D-Glucose 1-phosphate <=> Diphosphate + ADP-glucose (R00948, EC 2.7.7.27). Catalysed by glucose-1-phosphate adenylyltransferase: glgD (CNEO_4512), glgC (CNEO_4513), glgD (CNEO_4521), glgC (CNEO_4522).
4. ADP-glucose <=> Amylose. ADP-glucose + Amylose <=> ADP + Amylose (R02421, EC 2.4.1.21). Catalysed by starch synthase: glgA (CNEO_4514), glgA (CNEO_4523).
5. Amylose <=> Starch (R02110, EC 2.4.1.18). Catalysed by 1,4-alpha-glucan branching enzyme: glgB (CNEO_4515).

Reaction sequence 23:
1. 5-(2-Hydroxyethyl)-4-methylthiazole <=> 4-Methyl-5-(2-phosphooxyethyl)thiazole. ATP + 5-(2-Hydroxyethyl)-4-methylthiazole <=> ADP + 4-Methyl-5-(2-phosphooxyethyl)thiazole (R04448, EC 2.7.1.50). Catalysed by hydroxyethylthiazole kinase: thiM (CNEO_4049).
2. New starting compound: 4-Amino-5-hydroxymethyl-2-methylpyrimidine <=> 4-Amino-2-methyl-5-(phosphooxymethyl)pyrimidine. ATP + 4-Amino-5-hydroxymethyl-2-methylpyrimidine <=> ADP + 4-Amino-2-methyl-5-(phosphooxymethyl)pyrimidine (R03471, EC 2.7.1.49). Catalysed by hydroxymethylpyrimidine/phosphomethylpyrimidine kinase: thiD (CNEO_4051).
3. 4-Amino-2-methyl-5-(phosphooxymethyl)pyrimidine <=> 4-Amino-5-hydroxymethyl-2-methylpyrimidine diphosphate. ATP + 4-Amino-2-methyl-5-(phosphooxymethyl)pyrimidine <=> ADP + 4-Amino-5-hydroxymethyl-2-methylpyrimidine diphosphate (R04509, EC 2.7.4.7). Catalysed by hydroxymethylpyrimidine/phosphomethylpyrimidine kinase: thiD.
4. 4-Amino-5-hydroxymethyl-2-methylpyrimidine diphosphate + 4-Methyl-5-(2-phosphooxyethyl)thiazole <=> Thiamin monophosphate. 4-Amino-5-hydroxymethyl-2-methylpyrimidine diphosphate + 4-Methyl-5-(2-phosphooxyethyl)thiazole <=> Diphosphate + Thiamin monophosphate (R03223, EC 2.5.1.3). Catalysed by thiamine-phosphate pyrophosphorylase: teni (CNEO_2028), thiE (CNEO_4048).

Reaction sequence 24:
1. 3-Phospho-D-glycerate <=> 3-Phosphonooxypyruvate. 3-Phospho-D-glycerate + NAD+ <=> 3-Phosphonooxypyruvate + NADH + H+ (R01513, EC 1.1.1.95). Catalysed by D-3-phosphoglycerate dehydrogenase / 2-oxoglutarate reductase: CNEO_2382, CNEO_4072, CNEO_4540.
2. 3-Phosphonooxypyruvate <=> O-Phospho-L-serine. O-Phospho-L-serine + 2-Oxoglutarate <=> 3-Phosphonooxypyruvate + L-Glutamate (R04173, EC 2.6.1.52). Catalysed by phosphoserine aminotransferase: serC (CNEO_4651).
3. O-Phospho-L-serine <=> L-Serine. O-Phospho-L-serine + H2O <=> L-Serine + Orthophosphate (R00582, EC 3.1.3.3). Catalysed by phosphoserine phosphatase: CNEO_2353.

Reaction sequence 25:
1. Phosphatidate <=> CDP-diacylglycerol. CTP + Phosphatidate <=> Diphosphate + CDP-diacylglycerol (R01799, EC 2.7.7.41). Catalysed by phosphatidate cytidylyltransferase: cdsA (CNEO_3329).
2. CDP-diacylglycerol <=> Phosphatidylserine. CDP-diacylglycerol + L-Serine <=> CMP + Phosphatidylserine (R01800, EC 2.7.8.8). Catalysed by CDP-diacylglycerol---serine O-phosphatidyltransferase: pss (CNEO_1002).
3. Phosphatidylserine <=> Phosphatidylethanolamine. Phosphatidylserine <=> Phosphatidylethanolamine + CO2 (R02055, EC 4.1.1.65). Catalysed by phosphatidylserine decarboxylase: CNEO_0041.

Reaction sequence 26:
1. Carbamoyl phosphate + L-Ornithine <=> L-Citrulline. Carbamoyl phosphate + L-Ornithine <=> Orthophosphate + L-Citrulline (R01398, EC 2.1.3.3). Catalysed by ornithine carbamoyltransferase: arg (CNEO_2409), argF (CNEO_4069).
2. L-Citrulline + L-Aspartate <=> N-(L-Arginino)succinate. ATP + L-Citrulline + L-Aspartate <=> AMP + Diphosphate + N-(L-Arginino)succinate (R01954, EC 6.3.4.5). Catalysed by argininosuccinate synthase: argG (CNEO_4061).
3. N-(L-Arginino)succinate <=> L-Arginine + Fumarate. N-(L-Arginino)succinate <=> Fumarate + L-Arginine (R01086, EC 4.3.2.1). Catalysed by argininosuccinate lyase: argH (CNEO_4062).

Reaction sequence 27:
1. L-Serine <=> O-Acetyl-L-serine. L-Serine + Acetyl-CoA <=> O-Acetyl-L-serine + CoA (R00586, EC 2.3.1.30). Catalysed by serine O-acetyltransferase: cysE (CNEO_1010).
2. O-Acetyl-L-serine + Hydrogen sulfide <=> L-Cysteine. O-Acetyl-L-serine + Hydrogen sulfide <=> L-Cysteine + Acetate (R00897, EC 2.5.1.47). Catalysed by cysteine synthase: cysK (CNEO_1009), cysK (CNEO_3252).

Reaction sequence 28:
1. Acetyl-CoA <=> Acetyl phosphate. Acetyl-CoA + Orthophosphate <=> CoA + Acetyl phosphate (R00230, EC 2.3.1.8). Catalysed by phosphate acetyltransferase: pta (CNEO_3361); putative phosphotransacetylase: eutD (CNEO_2838).
2. Acetyl phosphate <=> Acetate. ATP + Acetate <=> ADP + Acetyl phosphate (R00315, EC 2.7.2.1). Catalysed by acetate kinase: ackA (CNEO_3360).

Reaction sequence 29:
1. Starch <=> D-Glucose 1-phosphate. Starch + Orthophosphate <=> Amylose + D-Glucose 1-phosphate (R02111, EC 2.4.1.1). Catalysed by glycogen phosphorylase: glgP (CNEO_0370), glgP (CNEO_3742); 4-alpha-glucanotransferase: malQ (CNEO_0346); pullulanase: pulA (CNEO_1644), pulA (CNEO_4426).
2. D-Glucose 1-phosphate <=> D-Glucose 6-phosphate (R08639, EC 5.4.2.2). Catalysed by phosphoglucomutase: pgm (CNEO_3560).

Reaction sequence 30 (genes listed for only part of it):
1. Uroporphyrinogen III <=> Precorrin 2. Reaction R03194. No gene is listed for this step.
2. Precorrin 2 <=> Sirohydrochlorin. Precorrin 2 + NAD+ <=> Sirohydrochlorin + NADH + H+ (R03947, EC 1.3.1.76). Catalysed by precorrin-2 dehydrogenase: CNEO_1769.
3. Sirohydrochlorin <=> Cobalt-sirohydrochlorin. Sirohydrochlorin + Cobalt ion <=> Cobalt-sirohydrochlorin + 2 H+ (R05807, EC 4.99.1.3). Catalysed by sirohydrochlorin cobaltochelatase: cbiK (CNEO_1726).
4. Cobalt-sirohydrochlorin <=> Cobalt-factor III. Cobalt-sirohydrochlorin + S-Adenosyl-L-methionine <=> Cobalt-factor III + S-Adenosyl-L-homocysteine (R05808, EC 2.1.1.151). Catalysed by precorrin-2/cobalt-factor-2 C20-methyltransferase: cbiL (CNEO_1733).
5. Cobalt-factor III <=> Cobalt-precorrin 4. S-Adenosyl-L-methionine + Cobalt-factor III + Reduced acceptor <=> S-Adenosyl-L-homocysteine + Cobalt-precorrin 4 + Acceptor (R11580, EC 2.1.1.272). Catalysed by precorrin-3B C17-methyltransferase / cobalt-factor III methyltransferase: cbiH (CNEO_1737).
6. Cobalt-precorrin 4 <=> Cobalt-precorrin 5A. Cobalt-precorrin 4 + S-Adenosyl-L-methionine <=> Cobalt-precorrin 5A + S-Adenosyl-L-homocysteine (R05810, EC 2.1.1.271). Catalysed by precorrin-4/cobalt-precorrin-4 C11-methyltransferase: cbiF (CNEO_1734).
7. Cobalt-precorrin 5A <=> Cobalt-precorrin 5B. Cobalt-precorrin 5A + H2O <=> Cobalt-precorrin 5B + Acetaldehyde (R07772, EC 3.7.1.12). Catalysed by cobalt-precorrin 5A hydrolase: cbiG (CNEO_1735).
8. Cobalt-precorrin 5B <=> Cobalt-precorrin 6. Cobalt-precorrin 5B + S-Adenosyl-L-methionine <=> Cobalt-precorrin 6 + S-Adenosyl-L-homocysteine (R07773, EC 2.1.1.195). Catalysed by cobalt-precorrin-5B (C1)-methyltransferase: cbiD (CNEO_1729).
9. Cobalt-precorrin 6 <=> Cobalt-dihydro-precorrin 6. Cobalt-precorrin 6 + NADH + H+ <=> Cobalt-dihydro-precorrin 6 + NAD+ (R05812, EC 1.3.1.106). Catalysed by precorrin-6A/cobalt-precorrin-6A reductase: cbiJ (CNEO_1738).
10. Cobalt-dihydro-precorrin 6 <=> Cobalt-precorrin 7. Cobalt-dihydro-precorrin 6 + S-Adenosyl-L-methionine <=> Cobalt-precorrin 7 + S-Adenosyl-L-homocysteine + CO2 (R07774, EC 2.1.1.196). Catalysed by cobalt-precorrin-6B (C15)-methyltransferase: cbiT (CNEO_1732).
11. Cobalt-precorrin 7 <=> Cobalt-precorrin 8. Cobalt-precorrin 7 + S-Adenosyl-L-methionine <=> Cobalt-precorrin 8 + S-Adenosyl-L-homocysteine (R07775, EC 2.1.1.289). Catalysed by cobalt-precorrin-7 (C5)-methyltransferase: cbiE (CNEO_1730).
12. Cobalt-precorrin 8 <=> Cobyrinate (R05814, EC 5.4.99.60). Catalysed by precorrin-8X/cobalt-precorrin-8 methylmutase: cbiC (CNEO_1728).
13. Cobyrinate <=> Cob(II)yrinate a,c diamide. Cobyrinate + 2 L-Glutamine + 2 ATP + 2 H2O <=> Cob(II)yrinate a,c diamide + 2 L-Glutamate + 2 ADP + 2 Orthophosphate (R05815, EC 6.3.5.11). Catalysed by cobyrinic acid a,c-diamide synthase: cbiA (CNEO_1727).

Reaction sequence 31 (genes listed for only part of it):
1. 5-Phospho-alpha-D-ribose 1-diphosphate + L-Glutamine <=> 5-Phosphoribosylamine. 5-Phosphoribosylamine + Diphosphate + L-Glutamate <=> L-Glutamine + 5-Phospho-alpha-D-ribose 1-diphosphate + H2O (R01072, EC 2.4.2.14). Catalysed by amidophosphoribosyltransferase: purF (CNEO_3472).
2. 5-Phosphoribosylamine <=> 5'-Phosphoribosylglycinamide. ATP + 5-Phosphoribosylamine + Glycine <=> ADP + Orthophosphate + 5'-Phosphoribosylglycinamide (R04144, EC 6.3.4.13). Catalysed by phosphoribosylamine---glycine ligase: purD (CNEO_3468).
3. 5'-Phosphoribosylglycinamide <=> 5'-Phosphoribosyl-N-formylglycinamide. 10-Formyltetrahydrofolate + 5'-Phosphoribosylglycinamide <=> Tetrahydrofolate + 5'-Phosphoribosyl-N-formylglycinamide (R04325, EC 2.1.2.2). Catalysed by phosphoribosylglycinamide formyltransferase 1: purN (CNEO_3470).
4. 5'-Phosphoribosyl-N-formylglycinamide <=> 2-(Formamido)-N1-(5'-phosphoribosyl)acetamidine. ATP + 5'-Phosphoribosyl-N-formylglycinamide + L-Glutamine + H2O <=> ADP + Orthophosphate + 2-(Formamido)-N1-(5'-phosphoribosyl)acetamidine + L-Glutamate (R04463, EC 6.3.5.3). Catalysed by phosphoribosylformylglycinamidine synthase: purL (CNEO_3475).
5. 2-(Formamido)-N1-(5'-phosphoribosyl)acetamidine <=> Aminoimidazole ribotide. ATP + 2-(Formamido)-N1-(5'-phosphoribosyl)acetamidine <=> ADP + Orthophosphate + Aminoimidazole ribotide (R04208, EC 6.3.3.1). Catalysed by phosphoribosylformylglycinamidine cyclo-ligase: purM (CNEO_3471).
6. Aminoimidazole ribotide <=> 5-Carboxyamino-1-(5-phospho-D-ribosyl)imidazole. Reaction R07404. No gene is listed for this step.
7. 5-Carboxyamino-1-(5-phospho-D-ribosyl)imidazole <=> 1-(5-Phospho-D-ribosyl)-5-amino-4-imidazolecarboxylate (R07405, EC 5.4.99.18). Catalysed by 5-(carboxyamino)imidazole ribonucleotide mutase: purE (CNEO_3474).
8. 1-(5-Phospho-D-ribosyl)-5-amino-4-imidazolecarboxylate <=> 1-(5'-Phosphoribosyl)-5-amino-4-(N-succinocarboxamide)-imidazole. ATP + 1-(5-Phospho-D-ribosyl)-5-amino-4-imidazolecarboxylate + L-Aspartate <=> ADP + Orthophosphate + 1-(5'-Phosphoribosyl)-5-amino-4-(N-succinocarboxamide)-imidazole (R04591, EC 6.3.2.6). Catalysed by phosphoribosylaminoimidazole-succinocarboxamide synthase: purC (CNEO_3473).
9. 1-(5'-Phosphoribosyl)-5-amino-4-(N-succinocarboxamide)-imidazole <=> 1-(5'-Phosphoribosyl)-5-amino-4-imidazolecarboxamide. 1-(5'-Phosphoribosyl)-5-amino-4-(N-succinocarboxamide)-imidazole <=> Fumarate + 1-(5'-Phosphoribosyl)-5-amino-4-imidazolecarboxamide (R04559, EC 4.3.2.2). Catalysed by adenylosuccinate lyase: purB.
10. 1-(5'-Phosphoribosyl)-5-amino-4-imidazolecarboxamide <=> 1-(5'-Phosphoribosyl)-5-formamido-4-imidazolecarboxamide. 10-Formyltetrahydrofolate + 1-(5'-Phosphoribosyl)-5-amino-4-imidazolecarboxamide <=> Tetrahydrofolate + 1-(5'-Phosphoribosyl)-5-formamido-4-imidazolecarboxamide (R04560, EC 2.1.2.3). Catalysed by phosphoribosylaminoimidazolecarboxamide formyltransferase / IMP cyclohydrolase: purH (CNEO_3469).
11. 1-(5'-Phosphoribosyl)-5-formamido-4-imidazolecarboxamide <=> IMP. IMP + H2O <=> 1-(5'-Phosphoribosyl)-5-formamido-4-imidazolecarboxamide (R01127, EC 3.5.4.10). Catalysed by phosphoribosylaminoimidazolecarboxamide formyltransferase / IMP cyclohydrolase: purH.

Reaction sequence 32 (genes listed for only part of it):
1. Acetyl-CoA + Oxaloacetate <=> Citrate. Reaction R00351 (CNEO_1303), as in step 1 of reaction sequence 7.
2. Citrate <=> Isocitrate. Reaction R01325 (acnB), as in step 2 of reaction sequence 7. Then: Reaction R01900 (acnB), as in step 2 of reaction sequence 7. Alternatively: Reaction R01324 (acnB), as in step 2 of reaction sequence 7.
3. Isocitrate <=> 2-Oxoglutarate. Reaction R01899 (CNEO_3701), as in step 3 of reaction sequence 7. Then: Reaction R00268 (CNEO_3701), as in step 3 of reaction sequence 7. Alternatively: Reaction R00267 (CNEO_3701), as in step 3 of reaction sequence 7.
4. 2-Oxoglutarate + Enzyme N6-(lipoyl)lysine => [Dihydrolipoyllysine-residue succinyltransferase] S-succinyldihydrolipoyllysine. Reaction R00621 then R03316 or R01700. No gene is listed for this step.
5. [Dihydrolipoyllysine-residue succinyltransferase] S-succinyldihydrolipoyllysine => Succinyl-CoA + Enzyme N6-(dihydrolipoyl)lysine. Reaction R02570. No gene is listed for this step.
6. Enzyme N6-(dihydrolipoyl)lysine <=> Enzyme N6-(lipoyl)lysine. Reaction R07618. No gene is listed for this step.
Alternative to steps 4-5: 2-Oxoglutarate <=> Succinyl-CoA. 2 Reduced ferredoxin + Succinyl-CoA + CO2 + 2 H+ <=> 2 Oxidized ferredoxin + 2-Oxoglutarate + CoA (R01197, EC 1.2.7.11, 1.2.7.3). Catalysed by 2-oxoglutarate/2-oxoacid ferredoxin oxidoreductase subunit alpha: CNEO_0683; 2-oxoglutarate/2-oxoacid ferredoxin oxidoreductase subunit beta: CNEO_0682.
7. Succinyl-CoA <=> Succinate. Reaction R00405 or R00432 or R00727 or R10343. No gene is listed for this step.
8. Succinate <=> Fumarate. Reaction R02164. No gene is listed for this step.
9. Fumarate <=> (S)-Malate. (S)-Malate <=> Fumarate + H2O (R01082, EC 4.2.1.2). Catalysed by fumarate hydratase subunit alpha: ttdA (CNEO_0256); fumarate hydratase subunit beta: fumB (CNEO_0257).
10. (S)-Malate <=> Oxaloacetate. Reaction R00342 or R00361. No gene is listed for this step.

Reaction sequence 33 (genes listed for only part of it):
1. L-Aspartate <=> 4-Phospho-L-aspartate. Reaction R00480 (dapG, CNEO_3712), as in step 1 of reaction sequence 5.
2. 4-Phospho-L-aspartate <=> L-Aspartate 4-semialdehyde. Reaction R02291 (asd), as in step 2 of reaction sequence 5.
3. L-Aspartate 4-semialdehyde <=> (2S,4S)-4-Hydroxy-2,3,4,5-tetrahydrodipicolinate. L-Aspartate 4-semialdehyde + Pyruvate <=> (2S,4S)-4-Hydroxy-2,3,4,5-tetrahydrodipicolinate + H2O (R10147, EC 4.3.3.7). Catalysed by 4-hydroxy-tetrahydrodipicolinate synthase: dapA (CNEO_2017), dapA (CNEO_4367), dapA (CNEO_4594).
4. (2S,4S)-4-Hydroxy-2,3,4,5-tetrahydrodipicolinate <=> 2,3,4,5-Tetrahydrodipicolinate. 2,3,4,5-Tetrahydrodipicolinate + NAD+ + H2O <=> (2S,4S)-4-Hydroxy-2,3,4,5-tetrahydrodipicolinate + NADH + H+ (R04198, EC 1.17.1.8). Catalysed by 4-hydroxy-tetrahydrodipicolinate reductase: dapB (CNEO_2016). Alternatively: 2,3,4,5-Tetrahydrodipicolinate + NADP+ + H2O <=> (2S,4S)-4-Hydroxy-2,3,4,5-tetrahydrodipicolinate + NADPH + H+ (R04199, EC 1.17.1.8). Catalysed by 4-hydroxy-tetrahydrodipicolinate reductase: dapB.
5. 2,3,4,5-Tetrahydrodipicolinate <=> N-Succinyl-2-L-amino-6-oxoheptanedioate. Succinyl-CoA + 2,3,4,5-Tetrahydrodipicolinate + H2O <=> CoA + N-Succinyl-2-L-amino-6-oxoheptanedioate (R04365, EC 2.3.1.117). Catalysed by 2,3,4,5-tetrahydropyridine-2,6-dicarboxylate N-succinyltransferase: dapH (CNEO_2010).
6. N-Succinyl-2-L-amino-6-oxoheptanedioate <=> N-Succinyl-LL-2,6-diaminoheptanedioate. N-Succinyl-LL-2,6-diaminoheptanedioate + 2-Oxoglutarate <=> N-Succinyl-2-L-amino-6-oxoheptanedioate + L-Glutamate (R04475, EC 2.6.1.17). Catalysed by acetylornithine/N-succinyldiaminopimelate aminotransferase: argD.
7. N-Succinyl-LL-2,6-diaminoheptanedioate <=> LL-2,6-Diaminoheptanedioate. N-Succinyl-LL-2,6-diaminoheptanedioate + H2O <=> Succinate + LL-2,6-Diaminoheptanedioate (R02734, EC 3.5.1.18). Catalysed by succinyl-diaminopimelate desuccinylase: CNEO_2649.
8. LL-2,6-Diaminoheptanedioate <=> meso-2,6-Diaminoheptanedioate (R02735, EC 5.1.1.7). Catalysed by diaminopimelate epimerase: dapF (CNEO_2086).
9. meso-2,6-Diaminoheptanedioate <=> L-Lysine. Reaction R00451. No gene is listed for this step.

Reaction sequence 34 (genes listed for only part of it):
1. Cob(II)yrinate a,c diamide <=> Adenosyl cobyrinate a,c diamide. 2 ATP + 2 Cob(II)yrinate a,c diamide + [Reduced NADPH---hemoprotein reductase] <=> 2 Triphosphate + 2 Adenosyl cobyrinate a,c diamide + [Oxidized NADPH---hemoprotein reductase] (R12184, EC 2.5.1.17). Catalysed by cob(I)alamin adenosyltransferase: btuR (CNEO_1740).
2. Adenosyl cobyrinate a,c diamide <=> Adenosyl cobyrinate hexaamide. Reaction R05225. No gene is listed for this step.
3. Adenosyl cobyrinate hexaamide <=> Adenosyl cobinamide. ATP + Adenosyl cobyrinate hexaamide + (R)-1-Aminopropan-2-ol <=> ADP + Orthophosphate + Adenosyl cobinamide (R07302, EC 6.3.1.10). Catalysed by adenosylcobinamide-phosphate synthase: cbiB (CNEO_1745).
4. Adenosyl cobinamide <=> Adenosyl cobinamide phosphate. Adenosyl cobinamide + ATP <=> Adenosyl cobinamide phosphate + ADP (R05221, EC 2.7.1.156). Catalysed by adenosylcobinamide kinase / adenosylcobinamide-phosphate guanylyltransferase: CNEO_1741. Alternatively: Adenosyl cobinamide + GTP <=> Adenosyl cobinamide phosphate + GDP (R06558, EC 2.7.1.156). Catalysed by adenosylcobinamide kinase / adenosylcobinamide-phosphate guanylyltransferase: CNEO_1741.
Alternative to steps 3-4: Adenosyl cobyrinate hexaamide <=> Adenosyl cobinamide phosphate. Adenosyl cobyrinate hexaamide + D-1-Aminopropan-2-ol O-phosphate + ATP <=> Adenosyl cobinamide phosphate + ADP + Orthophosphate (R06529, EC 6.3.1.10). Catalysed by adenosylcobinamide-phosphate synthase: cbiB.
5. Adenosyl cobinamide phosphate <=> Adenosine-GDP-cobinamide. Adenosyl cobinamide phosphate + GTP <=> Adenosine-GDP-cobinamide + Diphosphate (R05222, EC 2.7.7.62). Catalysed by adenosylcobinamide kinase / adenosylcobinamide-phosphate guanylyltransferase: CNEO_1741.
6. New starting compound: Dimethylbenzimidazole <=> N1-(5-Phospho-alpha-D-ribosyl)-5,6-dimethylbenzimidazole. Nicotinate D-ribonucleotide + Dimethylbenzimidazole <=> Nicotinate + N1-(5-Phospho-alpha-D-ribosyl)-5,6-dimethylbenzimidazole + H+ (R04148, EC 2.4.2.21). Catalysed by nicotinate-nucleotide--dimethylbenzimidazole phosphoribosyltransferase: cobT (CNEO_1739).
7. N1-(5-Phospho-alpha-D-ribosyl)-5,6-dimethylbenzimidazole <=> alpha-Ribazole. N1-(5-Phospho-alpha-D-ribosyl)-5,6-dimethylbenzimidazole + H2O <=> alpha-Ribazole + Orthophosphate (R04594, EC 3.1.3.73). Catalysed by alpha-ribazole phosphatase: cobC (CNEO_1744).
8. Adenosine-GDP-cobinamide + alpha-Ribazole <=> Cobamide coenzyme. Cobamide coenzyme + GMP <=> Adenosine-GDP-cobinamide + alpha-Ribazole (R05223, EC 2.7.8.26). Catalysed by adenosylcobinamide-GDP ribazoletransferase: cobS (CNEO_1742).

Reaction sequence 35 (genes listed for only part of it):
1. GTP <=> 2,5-Diamino-6-(5-phospho-D-ribosylamino)pyrimidin-4(3H)-one. GTP + 4 H2O <=> Formate + 2,5-Diamino-6-(5-phospho-D-ribosylamino)pyrimidin-4(3H)-one + 2 Orthophosphate (R00425, EC 3.5.4.25). Catalysed by 3,4-dihydroxy 2-butanone 4-phosphate synthase / GTP cyclohydrolase II: ribAB (CNEO_3293).
2. 2,5-Diamino-6-(5-phospho-D-ribosylamino)pyrimidin-4(3H)-one <=> 5-Amino-6-(5'-phosphoribosylamino)uracil. 2,5-Diamino-6-(5-phospho-D-ribosylamino)pyrimidin-4(3H)-one + H2O <=> 5-Amino-6-(5'-phosphoribosylamino)uracil + Ammonia (R03459, EC 3.5.4.26). Catalysed by diaminohydroxyphosphoribosylaminopyrimidine deaminase / 5-amino-6-(5-phosphoribosylamino)uracil reductase: ribD (CNEO_3295).
3. 5-Amino-6-(5'-phosphoribosylamino)uracil <=> 5-Amino-6-(5'-phospho-D-ribitylamino)uracil. 5-Amino-6-(5'-phospho-D-ribitylamino)uracil + NADP+ <=> 5-Amino-6-(5'-phosphoribosylamino)uracil + NADPH + H+ (R03458, EC 1.1.1.193). Catalysed by diaminohydroxyphosphoribosylaminopyrimidine deaminase / 5-amino-6-(5-phosphoribosylamino)uracil reductase: ribD.
4. 5-Amino-6-(5'-phospho-D-ribitylamino)uracil <=> 5-Amino-6-(1-D-ribitylamino)uracil. Reaction R07280. No gene is listed for this step.
5. New starting compound: D-Ribulose 5-phosphate <=> L-3,4-Dihydroxybutan-2-one 4-phosphate. D-Ribulose 5-phosphate <=> L-3,4-Dihydroxybutan-2-one 4-phosphate + Formate (R07281, EC 4.1.99.12). Catalysed by 3,4-dihydroxy 2-butanone 4-phosphate synthase / GTP cyclohydrolase II: ribAB.
6. 5-Amino-6-(1-D-ribitylamino)uracil + L-3,4-Dihydroxybutan-2-one 4-phosphate <=> 6,7-Dimethyl-8-(D-ribityl)lumazine. 5-Amino-6-(1-D-ribitylamino)uracil + L-3,4-Dihydroxybutan-2-one 4-phosphate <=> 6,7-Dimethyl-8-(D-ribityl)lumazine + 2 H2O + Orthophosphate (R04457, EC 2.5.1.78). Catalysed by 6,7-dimethyl-8-ribityllumazine synthase: ribH (CNEO_3292).
7. 6,7-Dimethyl-8-(D-ribityl)lumazine <=> Riboflavin. 2 6,7-Dimethyl-8-(D-ribityl)lumazine <=> Riboflavin + 5-Amino-6-(1-D-ribitylamino)uracil (R00066, EC 2.5.1.9). Catalysed by riboflavin synthase: ribE (CNEO_3294).
8. Riboflavin <=> FMN. ATP + Riboflavin <=> ADP + FMN (R00549, EC 2.7.1.26). Catalysed by riboflavin kinase / FMN adenylyltransferase: ribC (CNEO_3314).
9. FMN <=> FAD. ATP + FMN <=> Diphosphate + FAD (R00161, EC 2.7.7.2). Catalysed by riboflavin kinase / FMN adenylyltransferase: ribC.

Reaction sequence 36 (genes listed for only part of it):
1. beta-D-Glucose 6-phosphate <=> D-Glucono-1,5-lactone 6-phosphate. Reaction R02736 or R10907. No gene is listed for this step.
2. D-Glucono-1,5-lactone 6-phosphate <=> 6-Phospho-D-gluconate. D-Glucono-1,5-lactone 6-phosphate + H2O <=> 6-Phospho-D-gluconate (R02035, EC 3.1.1.31). Catalysed by 6-phosphogluconolactonase: CNEO_1759.
3. 6-Phospho-D-gluconate <=> D-Ribulose 5-phosphate. Reaction R01528 or R10221. No gene is listed for this step.
4. D-Ribulose 5-phosphate <=> D-Xylulose 5-phosphate. Reaction R01529 (rpe), as in step 4 of reaction sequence 16.
5. From the product of step 3: D-Ribulose 5-phosphate <=> D-Ribose 5-phosphate. Reaction R01056 (ripA, rpiB), as in step 5 of reaction sequence 16.
6. D-Ribose 5-phosphate + D-Xylulose 5-phosphate <=> Sedoheptulose 7-phosphate + D-Glyceraldehyde 3-phosphate. Reaction R01641 (tktA, tkt), as in step 3 of reaction sequence 16.
7. Sedoheptulose 7-phosphate + D-Glyceraldehyde 3-phosphate <=> D-Erythrose 4-phosphate + D-Fructose 6-phosphate. Reaction R08575 (tal), as in step 2 of reaction sequence 16.
8. D-Erythrose 4-phosphate + D-Xylulose 5-phosphate <=> D-Fructose 6-phosphate + D-Glyceraldehyde 3-phosphate. Reaction R01067 (tktA, tkt), as in step 1 of reaction sequence 16.
9. D-Fructose 6-phosphate <=> alpha-D-Glucose 6-phosphate. Reaction R13199 (pgi), as in step 2 of reaction sequence 4.
10. alpha-D-Glucose 6-phosphate <=> beta-D-Glucose 6-phosphate (R02739, EC 5.3.1.9). Catalysed by glucose-6-phosphate isomerase: pgi.

Reaction sequence 37:
1. D-Glyceraldehyde 3-phosphate + Pyruvate <=> 1-Deoxy-D-xylulose 5-phosphate. Pyruvate + D-Glyceraldehyde 3-phosphate <=> 1-Deoxy-D-xylulose 5-phosphate + CO2 (R05636, EC 2.2.1.7). Catalysed by 1-deoxy-D-xylulose-5-phosphate synthase: dxs (CNEO_2119), dxs (CNEO_3166).
2. 1-Deoxy-D-xylulose 5-phosphate <=> 2-C-Methyl-D-erythritol 4-phosphate. 2-C-Methyl-D-erythritol 4-phosphate + NADP+ <=> 1-Deoxy-D-xylulose 5-phosphate + NADPH + H+ (R05688, EC 1.1.1.267). Catalysed by 1-deoxy-D-xylulose-5-phosphate reductoisomerase: dxr (CNEO_3327).
3. 2-C-Methyl-D-erythritol 4-phosphate <=> 4-(Cytidine 5'-diphospho)-2-C-methyl-D-erythritol. 2-C-Methyl-D-erythritol 4-phosphate + CTP <=> 4-(Cytidine 5'-diphospho)-2-C-methyl-D-erythritol + Diphosphate (R05633, EC 2.7.7.60). Catalysed by 2-C-methyl-D-erythritol 4-phosphate cytidylyltransferase: ispD (CNEO_0188).

This pathway is Metabolic pathways - Clostridium neonatale.
KEGG pathway cnn01100
